D-Alanine metabolism in Thermodesulfatator indicus (strain DSM 15286 / JCM 11887 / CIR29812)
Subsystem of Path2Models BMID000000141076, a genome-scale metabolic model of Thermodesulfatator indicus (strain DSM 15286 / JCM 11887 / CIR29812). It holds 2 reactions and 4 genes.
The model assigns no subsystems; reactions are grouped by the KEGG pathway of their KEGG reaction, so a group may be only a fragment of its pathway. Arrows are two-way because the pipeline did not curate directions.

1. D-alanine:D-alanine ligase (ADP-forming) (MNXR614_i), EC 6.3.2.4
   H(+) + D-alanyl-D-alanine + ADP + phosphate <-> 2 D-alanine zwitterion + ATP  (intracellular)
   Genes: Thein_0262 or MetaCyc_GI6G_265_MONOMER

2. alanine racemase (MNXR626_i), EC 5.1.1.1
   D-alanine zwitterion <-> L-alanine zwitterion  (intracellular)
   Genes: Thein_1247 or MetaCyc_GI6G_1279_MONOMER